Glyoxylate and dicarboxylate metabolism in Staphylococcus aureus subsp aureus CM05
Subsystem of AGORA2 Staphylococcus aureus subsp aureus CM05, a genome-scale metabolic model of Staphylococcus aureus subsp aureus CM05, version 2.01. It holds 7 reactions and 9 genes.

- Formate + NAD+ -> CO2 + NADH in the cytosol. Formate Dehydrogenase (EC 1.2.1.2), encoded by HMPREF1384_RS11455 or HMPREF1384_RS04845 or HMPREF1384_RS11595.
- CO2 + glycolaldehyde -> H+ + 3-hydroxypyruvate in the cytosol. Glycoaldehyde:CO2 ligase (EC 4.1.1.40), no gene assigned.
- Oxidized ferredoxin + 2 L-glutamate <-> 2-Oxoglutarate + Reduced ferredoxin + L-glutamine in the cytosol. glu-L[c]:ferredoxin oxidoreductase (transaminating) (EC 1.4.7.1), encoded by HMPREF1384_RS10720.
- glyoxylate + H2O + NAD+ -> 2 H+ + NADH + oxalate(2-) in the cytosol. Glyoxylate Oxidase, encoded by HMPREF1384_RS11805 or HMPREF1384_RS06150.
- glyoxylate + H+ + NADH -> glycolate + NAD+ in the cytosol. Glycolate dehydrogenase (NAD) (EC 1.1.1.26), encoded by (HMPREF1384_RS04565 or HMPREF1384_RS11480) and (HMPREF1384_RS04565 or HMPREF1384_RS11480).
- glyoxylate + H+ + NADPH -> glycolate + NADP+ in the cytosol. Glycolate Dehydrogenase (NADP) (EC 1.1.1.79), encoded by (HMPREF1384_RS11480 or HMPREF1384_RS04565) and (HMPREF1384_RS04565 or HMPREF1384_RS11480).
- 2-phosphonatoglycolate(3-) + H2O -> glycolate + phosphate in the cytosol. Phosphoglycolate Phosphatase (EC 3.1.3.18), encoded by HMPREF1384_RS11405.